Pathway: Nitrogen cycle - Dehalobacter sp. DCA
KEGG pathway ded01310
Organism: Dehalobacter sp. DCA (Prokaryotes > Bacteria > Clostridia > Dehalobacter)
Projected from a reference pathway through KEGG orthologs, so not all of it need apply to this organism.
Class: Pathway map

Reactions:
- Nitrogen => Ammonia. 16 ATP + Nitrogen + 8 Reduced ferredoxin + 8 H+ + 16 H2O <=> 16 Orthophosphate + 16 ADP + 8 Oxidized ferredoxin + 2 Ammonia + Hydrogen (R05185, EC 1.18.6.1). Catalysed by nitrogenase molybdenum-iron protein alpha chain: nifD (DHBDCA_p2005); nitrogenase iron protein NifH: nifH (DHBDCA_p2006); nitrogenase molybdenum-iron protein beta chain: nifK (DHBDCA_p2004).

Modules complete in this genome:
- Nitrogen fixation, nitrogen => ammonia (M00175)
